Pp12_14_07_ (auz107/DS_Lab): Pantothenate and CoA Biosynthesis
Organism: Pseudomonas putida KT2440
13 reactions and 14 genes.

reaction | equation | compartment | EC | gene rule | PMID
acetolactate synthase | H+ + 2 Pyruvate -> (S)-2-Acetolactate + CO2 | cytoplasm | 2.2.1.6 | PP_4679 and PP_4680 | -
dihydroxy-acid dehydratase (2,3-dihydroxy-3-methylbutanoate) | (R)-2,3-Dihydroxy-3-methylbutanoate -> 3-Methyl-2-oxobutanoate + H2O | cytoplasm | 4.2.1.9 | PP_5128 | -
3-methyl-2-oxobutanoate hydroxymethyltransferase | 3-Methyl-2-oxobutanoate + H2O + 5,10-Methylenetetrahydrofolate -> 2-Dehydropantoate + 5,6,7,8-Tetrahydrofolate | cytoplasm | 2.1.2.11 | PP_4699 | -
2-dehydropantoate 2-reductase | 2-Dehydropantoate + H+ + NADPH -> NADP+ + (R)-Pantoate | cytoplasm | 1.1.1.169 | PP_1351 or PP_2325 or PP_2998 | -
pantothenate synthase | beta-Alanine + ATP + (R)-Pantoate -> AMP + H+ + (R)-Pantothenate + Diphosphate | cytoplasm | 6.3.2.1 | PP_4700 | -
pantothenate kinase | ATP + (R)-Pantothenate -> D-4'-Phosphopantothenate + ADP + H+ | cytoplasm | 2.7.1.33 | PP_0438 | -
phosphopantothenate-cysteine ligase | D-4'-Phosphopantothenate + CTP + L-Cysteine -> N-((R)-4-Phosphopantothenoyl)-L-cysteine + CDP + H+ + Phosphate | cytoplasm | 6.3.2.5 | PP_5285 | -
phosphopantothenoylcysteine decarboxylase | N-((R)-4-Phosphopantothenoyl)-L-cysteine + H+ -> CO2 + Pantetheine 4'-phosphate | cytoplasm | 4.1.1.36 | PP_5285 | -
pantetheine-phosphate adenylyltransferase | ATP + H+ + Pantetheine 4'-phosphate <-> Dephospho-CoA + Diphosphate | cytoplasm | - | PP_5123 | -
dephospho-CoA kinase | ATP + Dephospho-CoA -> ADP + CoA + H+ | cytoplasm | 2.7.1.24 | PP_0631 | -
dihydropyrimidinase (5,6-dihydrouracil) | 5,6-dihydrouracil + H2O -> N-Carbamoyl-beta-alanine + H+ | cytoplasm | 3.5.2.2 | - | -
b-ureidopropionase | N-Carbamoyl-beta-alanine + 2 H+ + H2O -> beta-Alanine + CO2 + Ammonium | cytoplasm | 3.5.1.6 | PP_0614 | -
dihydrouracil dehydrogenase (NADP) | 5,6-dihydrouracil + NADP+ <-> H+ + NADPH + Uracil | cytoplasm | 1.3.1.2 | PP_4038 | -

Genes: PP_4679, PP_4680, PP_5128, PP_0631, PP_1351, PP_2325, PP_2998, PP_4038, PP_4699, PP_4700, PP_0438, PP_5285, PP_5123, PP_0614